Cardiolipin Biosynthesis CL(12:0/15:0/16:0/21:0) (SMP0264718)

Organism: Mus musculus
Category: Metabolite Pathway / Metabolic

Summary:
Cardiolipin (CL) is an important component of the inner mitochondrial membrane where it constitutes about 20% of the total lipid composition. It is essential for the optimal function of numerous enzymes that are involved in mitochondrial energy metabolism (Wikipedia). Cardiolipin biosynthesis occurs mainly in the mitochondria, but there also exists an alternative synthesis route for CDP-diacylglycerol that takes place in the endoplasmic reticulum. This second route may supplement this pathway. All membrane-localized enzymes are coloured dark green in the image. First, dihydroxyacetone phosphate (or glycerone phosphate) from glycolysis is used by the cytosolic enzyme glycerol-3-phosphate dehydrogenase [NAD(+)] to synthesize sn-glycerol 3-phosphate. Second, the mitochondrial outer membrane enzyme glycerol-3-phosphate acyltransferase esterifies an acyl-group to the sn-1 position of sn-glycerol 3-phosphate to form 1-acyl-sn-glycerol 3-phosphate (lysophosphatidic acid or LPA). Third, the enzyme 1-acyl-sn-glycerol-3-phosphate acyltransferase converts LPA into phosphatidic acid (PA or 1,2-diacyl-sn-glycerol 3-phosphate) by esterifying an acyl-group to the sn-2 position of the glycerol backbone. PA is then transferred to the inner mitochondrial membrane to continue cardiolipin synthesis. Fourth, magnesium-dependent phosphatidate cytidylyltransferase catalyzes the conversion of PA into CDP-diacylglycerol. Fifth, CDP-diacylglycerol--glycerol-3-phosphate 3-phosphatidyltransferase synthesizes phosphatidylglycerophosphate (PGP). Sixth, phosphatidylglycerophosphatase and protein-tyrosine phosphatase dephosphorylates PGP to form phosphatidylglycerol (PG). Last, cardiolipin synthase catalyzes the synthesis of cardiolipin by transferring a phosphatidyl group from a second CDP-diacylglycerol to PG. It requires a divalent metal cation cofactor.

References:
PMID 3027100, PMID 3755721, PMID 3015943, PMID 1721057, PMID 16682971, PMID 16141072